Methane metabolism - Paenibacillus sp. PK1-4R
KEGG pathway papk00680
Organism: Paenibacillus sp. PK1-4R
Derived from the reference map by orthology, which does not show that the pathway is active here.
Only part of this genome's gene assignments is listed here.
Class: Metabolism > Energy metabolism

## Reactions
  D-Ribulose 5-phosphate + Formaldehyde <=> D-arabino-Hex-3-ulose 6-phosphate (R05338, EC 4.1.2.43). Catalysed by 3-hexulose-6-phosphate synthase: hxlA (QNO02_12235).
